One subsystem of 2702.478 (emmamglass/bacterialvaginosis_interactions), a genome-scale metabolic model of Gardnerella vaginalis: 5 reactions and 9 genes.
The model file names no subsystems; reactions are grouped by the subsystem or pathway that their identifiers have in BiGG, VMH, KEGG or MetaCyc, so a group may be only a fragment of its pathway.
Identifiers like gvg:HMPREF0421_20325 are KEGG genes, often of other species, which seem to stand in for this genome's matching genes.

1. Phenylalanine Transaminase, EC 2.6.1.1, 2.6.1.5, 2.6.1.57
   Phenylpyruvate + L-Glutamate <-> L-Phenylalanine + 2-Oxoglutarate  (cytosol)
   Genes: gvg:HMPREF0421_20325 or gvg:HMPREF0421_21299

2. 2-phenylacetamide amidohydrolase, EC 3.5.1.4
   2-Phenylacetamide + H2O + H+ <-> NH3 + PACT  (cytosol)
   Genes: vei:Veis_0353 or lagg:B0E33_10030

3. Phenylacetate-Coa Ligase, EC 6.2.1.30
   PACT + ATP + CoA -> Phenylacetyl-CoA + PPi + AMP + 2 H+  (cytosol)
   Genes: dwd:DSCW_47150 or dov:DSCO28_35770 or dalk:DSCA_28400

4. Acetaldehyde Dehydrogenase (Acetylating), EC 1.2.1.10
   Acetaldehyde + NAD + CoA <-> NADH + Acetyl-CoA + H+  (cytosol)
   Genes: gvh:HMPREF9231_0240

5. Phenylpyruvate keto-enol-isomerase, EC 5.3.2.1
   Phenylpyruvate <-> enol-Phenylpyruvate  (cytosol)
   Genes: nop:Nos7524_1812

Subsystem: Phenylalanine metabolism